# Biosynthesis of amino acids - Candidatus Melainabacteria bacterium MEL.A1
KEGG pathway mbf01230
Organism: Candidatus Melainabacteria bacterium MEL.A1 (Prokaryotes > Bacteria > Melainabacteria > unclassified Melainabacteria)
The steps and any description are KEGG's general ones. This genome's genes are matched to them by orthology.
Class: Pathway map

Lysine biosynthesis, DAP aminotransferase pathway, aspartate => lysine (module M00527, complete in this genome):
1) L-Aspartate => 4-Phospho-L-aspartate. ATP + L-Aspartate <=> ADP + 4-Phospho-L-aspartate (R00480, EC 2.7.2.4). Catalysed by aspartate kinase: BHV42_04035.
2) 4-Phospho-L-aspartate => L-Aspartate 4-semialdehyde. L-Aspartate 4-semialdehyde + Orthophosphate + NADP+ <=> 4-Phospho-L-aspartate + NADPH + H+ (R02291, EC 1.2.1.11). Catalysed by aspartate-semialdehyde dehydrogenase: BHV42_06495.
3) L-Aspartate 4-semialdehyde => (2S,4S)-4-Hydroxy-2,3,4,5-tetrahydrodipicolinate. L-Aspartate 4-semialdehyde + Pyruvate <=> (2S,4S)-4-Hydroxy-2,3,4,5-tetrahydrodipicolinate + H2O (R10147, EC 4.3.3.7). Catalysed by 4-hydroxy-tetrahydrodipicolinate synthase: BHV42_02880.
4) (2S,4S)-4-Hydroxy-2,3,4,5-tetrahydrodipicolinate => 2,3,4,5-Tetrahydrodipicolinate. 2,3,4,5-Tetrahydrodipicolinate + NAD+ + H2O <=> (2S,4S)-4-Hydroxy-2,3,4,5-tetrahydrodipicolinate + NADH + H+ (R04198, EC 1.17.1.8). Catalysed by 4-hydroxy-tetrahydrodipicolinate reductase: BHV42_06500. Alternatively: 2,3,4,5-Tetrahydrodipicolinate + NADP+ + H2O <=> (2S,4S)-4-Hydroxy-2,3,4,5-tetrahydrodipicolinate + NADPH + H+ (R04199, EC 1.17.1.8). Catalysed by 4-hydroxy-tetrahydrodipicolinate reductase: BHV42_06500.
5) 2,3,4,5-Tetrahydrodipicolinate => LL-2,6-Diaminoheptanedioate. LL-2,6-Diaminoheptanedioate + 2-Oxoglutarate <=> 2,3,4,5-Tetrahydrodipicolinate + L-Glutamate + H2O (R07613, EC 2.6.1.83). Catalysed by LL-diaminopimelate aminotransferase: BHV42_00090, BHV42_00495.
6) LL-2,6-Diaminoheptanedioate <=> meso-2,6-Diaminoheptanedioate (R02735, EC 5.1.1.7). Catalysed by diaminopimelate epimerase: BHV42_06255.
7) meso-2,6-Diaminoheptanedioate => L-Lysine. meso-2,6-Diaminoheptanedioate <=> L-Lysine + CO2 (R00451, EC 4.1.1.20). Catalysed by diaminopimelate decarboxylase: BHV42_08950.

Glycolysis, core module involving three-carbon compounds (module M00002, complete in this genome):
1) Glycerone phosphate <=> D-Glyceraldehyde 3-phosphate. D-Glyceraldehyde 3-phosphate <=> Glycerone phosphate (R01015, EC 5.3.1.1). Catalysed by triosephosphate isomerase (TIM): BHV42_05225.
2) D-Glyceraldehyde 3-phosphate <=> 3-Phospho-D-glyceroyl phosphate. D-Glyceraldehyde 3-phosphate + Orthophosphate + NAD+ <=> 3-Phospho-D-glyceroyl phosphate + NADH + H+ (R01061, EC 1.2.1.12). Catalysed by glyceraldehyde 3-phosphate dehydrogenase (phosphorylating): BHV42_02305.
3) 3-Phospho-D-glyceroyl phosphate <=> 3-Phospho-D-glycerate. ATP + 3-Phospho-D-glycerate <=> ADP + 3-Phospho-D-glyceroyl phosphate (R01512, EC 2.7.2.3). Catalysed by phosphoglycerate kinase: BHV42_06725.
4) 3-Phospho-D-glycerate <=> 2-Phospho-D-glycerate. 2-Phospho-D-glycerate <=> 3-Phospho-D-glycerate (R01518, EC 5.4.2.12). Catalysed by 2,3-bisphosphoglycerate-independent phosphoglycerate mutase: BHV42_00785.
5) 2-Phospho-D-glycerate <=> Phosphoenolpyruvate. 2-Phospho-D-glycerate <=> Phosphoenolpyruvate + H2O (R00658, EC 4.2.1.11). Catalysed by enolase 1/2/3: BHV42_05680.
6) Phosphoenolpyruvate => Pyruvate. ATP + Pyruvate <=> ADP + Phosphoenolpyruvate (R00200, EC 2.7.1.40). Catalysed by pyruvate kinase: BHV42_01750.

Threonine biosynthesis, aspartate => homoserine => threonine (module M00018, complete in this genome):
1) L-Aspartate => 4-Phospho-L-aspartate. Reaction R00480 (BHV42_04035), as in step 1 of module M00527.
2) 4-Phospho-L-aspartate => L-Aspartate 4-semialdehyde. Reaction R02291 (BHV42_06495), as in step 2 of module M00527.
3) L-Aspartate 4-semialdehyde => L-Homoserine. L-Homoserine + NAD+ <=> L-Aspartate 4-semialdehyde + NADH + H+ (R01773, EC 1.1.1.3). Catalysed by homoserine dehydrogenase: BHV42_05110. Alternatively: L-Homoserine + NADP+ <=> L-Aspartate 4-semialdehyde + NADPH + H+ (R01775, EC 1.1.1.3). Catalysed by homoserine dehydrogenase: BHV42_05110.
4) L-Homoserine => O-Phospho-L-homoserine. ATP + L-Homoserine <=> ADP + O-Phospho-L-homoserine (R01771, EC 2.7.1.39). Catalysed by homoserine kinase: BHV42_01185.
5) O-Phospho-L-homoserine => L-Threonine. O-Phospho-L-homoserine + H2O <=> L-Threonine + Orthophosphate (R01466, EC 4.2.3.1). Catalysed by threonine synthase: BHV42_05165.

Proline biosynthesis, glutamate => proline (module M00015, complete in this genome):
1) L-Glutamate => L-Glutamyl 5-phosphate. ATP + L-Glutamate <=> ADP + L-Glutamyl 5-phosphate (R00239, EC 2.7.2.11). Catalysed by glutamate 5-kinase: BHV42_06555.
2) L-Glutamyl 5-phosphate => L-Glutamate 5-semialdehyde. L-Glutamate 5-semialdehyde + Orthophosphate + NADP+ <=> L-Glutamyl 5-phosphate + NADPH + H+ (R03313, EC 1.2.1.41). Catalysed by glutamate-5-semialdehyde dehydrogenase: BHV42_06560.
3) L-Glutamate 5-semialdehyde => (S)-1-Pyrroline-5-carboxylate. L-Glutamate 5-semialdehyde <=> (S)-1-Pyrroline-5-carboxylate + H2O (R03314). Non-enzymatic.
4) (S)-1-Pyrroline-5-carboxylate => L-Proline. L-Proline + NADP+ <=> (S)-1-Pyrroline-5-carboxylate + NADPH + H+ (R01251, EC 1.5.1.2). Catalysed by pyrroline-5-carboxylate reductase: BHV42_03270.

Cysteine biosynthesis, serine => cysteine (module M00021, complete in this genome):
1) L-Serine => O-Acetyl-L-serine. L-Serine + Acetyl-CoA <=> O-Acetyl-L-serine + CoA (R00586, EC 2.3.1.30). Catalysed by serine O-acetyltransferase: BHV42_06810.
2) O-Acetyl-L-serine + Hydrogen sulfide => L-Cysteine. O-Acetyl-L-serine + Hydrogen sulfide <=> L-Cysteine + Acetate (R00897, EC 2.5.1.47). Catalysed by cysteine synthase: BHV42_08730.

Valine/isoleucine biosynthesis, pyruvate => valine / 2-oxobutanoate => isoleucine (module M00019, partly present):
1) Pyruvate => (S)-2-Acetolactate. (S)-2-Acetolactate + CO2 <=> 2 Pyruvate (R00226, EC 2.2.1.6). Catalysed by acetolactate synthase I/II/III large subunit: BHV42_02630.
2) (S)-2-Acetolactate <=> 3-Hydroxy-3-methyl-2-oxobutanoic acid (R05071, EC 1.1.1.86). Catalysed by ketol-acid reductoisomerase: BHV42_02470.
3) 3-Hydroxy-3-methyl-2-oxobutanoic acid => (R)-2,3-Dihydroxy-3-methylbutanoate. (R)-2,3-Dihydroxy-3-methylbutanoate + NADP+ <=> 3-Hydroxy-3-methyl-2-oxobutanoic acid + NADPH + H+ (R04440, EC 1.1.1.86). Catalysed by ketol-acid reductoisomerase: BHV42_02470.
- Alternative to steps 2-3: (S)-2-Acetolactate => (R)-2,3-Dihydroxy-3-methylbutanoate. (R)-2,3-Dihydroxy-3-methylbutanoate + NADP+ <=> (S)-2-Acetolactate + NADPH + H+ (R04439, EC 1.1.1.86). Catalysed by ketol-acid reductoisomerase: BHV42_02470.
4) (R)-2,3-Dihydroxy-3-methylbutanoate => 3-Methyl-2-oxobutanoic acid. (R)-2,3-Dihydroxy-3-methylbutanoate <=> 3-Methyl-2-oxobutanoic acid + H2O (R04441, EC 4.2.1.9). Catalysed by dihydroxy-acid dehydratase: BHV42_03290.
5) 3-Methyl-2-oxobutanoic acid <=> L-Valine. L-Valine + 2-Oxoglutarate <=> 3-Methyl-2-oxobutanoic acid + L-Glutamate (R01214, EC 2.6.1.42). Catalysed by branched-chain amino acid aminotransferase: BHV42_08615.
6) New starting compound: 2-Oxobutanoate => (S)-2-Aceto-2-hydroxybutanoate. Pyruvate + 2-Oxobutanoate <=> (S)-2-Aceto-2-hydroxybutanoate + CO2 (R08648, EC 2.2.1.6). Catalysed by acetolactate synthase I/II/III large subunit: BHV42_02630.
7) (S)-2-Aceto-2-hydroxybutanoate <=> (R)-3-Hydroxy-3-methyl-2-oxopentanoate (R05069, EC 1.1.1.86). Catalysed by ketol-acid reductoisomerase: BHV42_02470.
8) (R)-3-Hydroxy-3-methyl-2-oxopentanoate => (R)-2,3-Dihydroxy-3-methylpentanoate. (R)-2,3-Dihydroxy-3-methylpentanoate + NADP+ <=> (R)-3-Hydroxy-3-methyl-2-oxopentanoate + NADPH + H+ (R05068, EC 1.1.1.86). Catalysed by ketol-acid reductoisomerase: BHV42_02470.
9) (R)-2,3-Dihydroxy-3-methylpentanoate => (S)-3-Methyl-2-oxopentanoic acid. (R)-2,3-Dihydroxy-3-methylpentanoate <=> (S)-3-Methyl-2-oxopentanoic acid + H2O (R05070, EC 4.2.1.9). Catalysed by dihydroxy-acid dehydratase: BHV42_03290.
10) (S)-3-Methyl-2-oxopentanoic acid <=> L-Isoleucine. L-Isoleucine + 2-Oxoglutarate <=> (S)-3-Methyl-2-oxopentanoic acid + L-Glutamate (R02199, EC 2.6.1.42). Catalysed by branched-chain amino acid aminotransferase: BHV42_08615.

Shikimate pathway, phosphoenolpyruvate + erythrose-4P => chorismate (module M00022, partly present):
1) Phosphoenolpyruvate + D-Erythrose 4-phosphate => 2-Dehydro-3-deoxy-D-arabino-heptonate 7-phosphate. Phosphoenolpyruvate + D-Erythrose 4-phosphate + H2O <=> 2-Dehydro-3-deoxy-D-arabino-heptonate 7-phosphate + Orthophosphate (R01826, EC 2.5.1.54). Catalysed by 3-deoxy-7-phosphoheptulonate synthase: BHV42_04175.
2) 2-Dehydro-3-deoxy-D-arabino-heptonate 7-phosphate => 3-Dehydroquinate. 2-Dehydro-3-deoxy-D-arabino-heptonate 7-phosphate <=> 3-Dehydroquinate + Orthophosphate (R03083, EC 4.2.3.4). Catalysed by 3-dehydroquinate synthase: BHV42_05850.
3) 3-Dehydroquinate => 3-Dehydroshikimate. 3-Dehydroquinate <=> 3-Dehydroshikimate + H2O (R03084, EC 4.2.1.10). Catalysed by 3-dehydroquinate dehydratase II: BHV42_03610.
4) 3-Dehydroshikimate => Shikimate. Reaction R02413. No gene is listed for this step.
5) Shikimate => Shikimate 3-phosphate. ATP + Shikimate <=> ADP + Shikimate 3-phosphate (R02412, EC 2.7.1.71). Catalysed by shikimate kinase: BHV42_05855.
6) Shikimate 3-phosphate => 5-O-(1-Carboxyvinyl)-3-phosphoshikimate. Phosphoenolpyruvate + Shikimate 3-phosphate <=> Orthophosphate + 5-O-(1-Carboxyvinyl)-3-phosphoshikimate (R03460, EC 2.5.1.19). Catalysed by 3-phosphoshikimate 1-carboxyvinyltransferase: BHV42_02985.
7) 5-O-(1-Carboxyvinyl)-3-phosphoshikimate => Chorismate. 5-O-(1-Carboxyvinyl)-3-phosphoshikimate <=> Chorismate + Orthophosphate (R01714, EC 4.2.3.5). Catalysed by chorismate synthase: BHV42_05715.

Pentose phosphate pathway, non-oxidative phase, fructose-6P => ribose-5P (module M00007, partly present):
1) D-Fructose 6-phosphate + D-Glyceraldehyde 3-phosphate <=> D-Erythrose 4-phosphate + D-Xylulose 5-phosphate (R01067, EC 2.2.1.1). Catalysed by transketolase: BHV42_00195, BHV42_02890.
2) D-Erythrose 4-phosphate + D-Fructose 6-phosphate <=> Sedoheptulose 7-phosphate + D-Glyceraldehyde 3-phosphate. Reaction R08575. No gene is listed for this step.
3) Sedoheptulose 7-phosphate + D-Glyceraldehyde 3-phosphate <=> D-Ribose 5-phosphate + D-Xylulose 5-phosphate (R01641, EC 2.2.1.1). Catalysed by transketolase: BHV42_00195, BHV42_02890.
4) D-Xylulose 5-phosphate <=> D-Ribulose 5-phosphate. D-Ribulose 5-phosphate <=> D-Xylulose 5-phosphate (R01529, EC 5.1.3.1). Catalysed by ribulose-phosphate 3-epimerase: BHV42_07620.
5) D-Ribulose 5-phosphate <=> D-Ribose 5-phosphate. D-Ribose 5-phosphate <=> D-Ribulose 5-phosphate (R01056, EC 5.3.1.6). Catalysed by ribose 5-phosphate isomerase B: BHV42_01670.

Phenylalanine biosynthesis, chorismate => phenylpyruvate => phenylalanine (module M00024, partly present):
1) Chorismate <=> Prephenate (R01715, EC 5.4.99.5). Catalysed by chorismate mutase: BHV42_01870; chorismate mutase / prephenate dehydratase: BHV42_06840.
2) Prephenate => Phenylpyruvate. Prephenate <=> Phenylpyruvate + H2O + CO2 (R01373, EC 4.2.1.51). Catalysed by chorismate mutase / prephenate dehydratase: BHV42_06840.
3) Phenylpyruvate => L-Phenylalanine. Reaction R00694. No gene is listed for this step.

Further reactions:
- L-Methionine => S-Adenosyl-L-methionine. Orthophosphate + Diphosphate + S-Adenosyl-L-methionine <=> ATP + L-Methionine + H2O (R00177, EC 2.5.1.6). Catalysed by S-adenosylmethionine synthetase: BHV42_00480.
- Chorismate => Anthranilate. Chorismate + Ammonia <=> Anthranilate + Pyruvate + H2O (R00985, EC 4.1.3.27). Catalysed by anthranilate synthase component II: BHV42_04845.
- Chorismate => Anthranilate. Chorismate + L-Glutamine <=> Anthranilate + Pyruvate + L-Glutamate (R00986, EC 4.1.3.27). Catalysed by anthranilate synthase component II: BHV42_04845.
- D-Fructose 1,6-bisphosphate <=> D-Glyceraldehyde 3-phosphate. D-Fructose 1,6-bisphosphate <=> Glycerone phosphate + D-Glyceraldehyde 3-phosphate (R01068, EC 4.1.2.13). Catalysed by fructose-bisphosphate aldolase, class II: BHV42_04120.
- (R)-2-Methylmalate => 2-Methylmaleate. (R)-2-Methylmalate <=> 2-Methylmaleate + H2O (R03896, EC 4.2.1.35). Catalysed by 3-isopropylmalate/(R)-2-methylmalate dehydratase large subunit: BHV42_00970; 3-isopropylmalate/(R)-2-methylmalate dehydratase small subunit: BHV42_01160.
- 2-Methylmaleate => D-erythro-3-Methylmalate. 2-Methylmaleate + H2O <=> D-erythro-3-Methylmalate (R03898, EC 4.2.1.35). Catalysed by 3-isopropylmalate/(R)-2-methylmalate dehydratase large subunit: BHV42_00970; 3-isopropylmalate/(R)-2-methylmalate dehydratase small subunit: BHV42_01160.
- Isocitrate => 2-Oxoglutarate. Isocitrate + NAD+ <=> 2-Oxoglutarate + CO2 + NADH + H+ (R00709, EC 1.1.1.41). Catalysed by isocitrate dehydrogenase (NAD+): BHV42_01715.
- L-Arogenate => L-Phenylalanine. L-Arogenate <=> L-Phenylalanine + H2O + CO2 (R00691, EC 4.2.1.51). Catalysed by chorismate mutase / prephenate dehydratase: BHV42_06840.
- D-Ribose 5-phosphate => 5-Phospho-alpha-D-ribose 1-diphosphate. ATP + D-Ribose 5-phosphate <=> AMP + 5-Phospho-alpha-D-ribose 1-diphosphate (R01049, EC 2.7.6.1). Catalysed by ribose-phosphate pyrophosphokinase: BHV42_06160.
- Pyruvate => Oxaloacetate. ATP + Pyruvate + HCO3- <=> ADP + Orthophosphate + Oxaloacetate (R00344, EC 6.4.1.1). Catalysed by pyruvate carboxylase subunit B: BHV42_00920.
- alpha-Isopropylmalate => (2R,3S)-3-Isopropylmalate. (2R,3S)-3-Isopropylmalate <=> alpha-Isopropylmalate (R10170, EC 4.2.1.33). Catalysed by 3-isopropylmalate/(R)-2-methylmalate dehydratase large subunit: BHV42_00970; 3-isopropylmalate/(R)-2-methylmalate dehydratase small subunit: BHV42_01160.
- L-Glutamate => L-Glutamine. ATP + L-Glutamate + Ammonia <=> ADP + Orthophosphate + L-Glutamine (R00253, EC 6.3.1.2). Catalysed by glutamine synthetase: BHV42_00105.
- L-Glutamine => L-Glutamate. 2 L-Glutamate + NADP+ <=> L-Glutamine + 2-Oxoglutarate + NADPH + H+ (R00114, EC 1.4.1.13). Catalysed by glutamate synthase (NADPH) small chain: BHV42_09040.
- Glycine <=> L-Serine. 5,10-Methylenetetrahydrofolate + Glycine + H2O <=> Tetrahydrofolate + L-Serine (R00945, EC 2.1.2.1). Catalysed by glycine hydroxymethyltransferase: BHV42_06695.
- L-Serine => Pyruvate. L-Serine <=> Pyruvate + Ammonia (R00220, EC 4.3.1.17). Catalysed by L-serine dehydratase: BHV42_08155, BHV42_08160.
- (S)-1-Pyrroline-5-carboxylate => L-Proline. L-Proline + NAD+ <=> (S)-1-Pyrroline-5-carboxylate + NADH + H+ (R01248, EC 1.5.1.2). Catalysed by pyrroline-5-carboxylate reductase: BHV42_03270.
- O-Phospho-L-serine => L-Cysteine. O-Phospho-L-serine + Hydrogen sulfide <=> L-Cysteine + Orthophosphate (R07274, EC 2.5.1.47). Catalysed by cysteine synthase: BHV42_08730.
- L-Leucine <=> 4-Methyl-2-oxopentanoate. L-Leucine + 2-Oxoglutarate <=> 4-Methyl-2-oxopentanoate + L-Glutamate (R01090, EC 2.6.1.42). Catalysed by branched-chain amino acid aminotransferase: BHV42_08615.

Modules complete in this genome:
- Lysine biosynthesis, DAP aminotransferase pathway, aspartate => lysine (M00527)
- Cysteine biosynthesis, serine => cysteine (M00021)
- Glycolysis, core module involving three-carbon compounds (M00002)
- PRPP biosynthesis, ribose-5P => PRPP (M00005)
- Proline biosynthesis, glutamate => proline (M00015)
- Threonine biosynthesis, aspartate => homoserine => threonine (M00018)
